AGORA2 Bacteroides cellulosilyticus CL02T12C19: Glycolysis/gluconeogenesis
Organism: Bacteroides cellulosilyticus CL02T12C19
29 reactions and 57 genes.

reaction | equation | compartment | EC | gene rule | PMID
6PHBG: 6-phospho-beta-glucosidase | H2O + Salicin 6-phosphate -> 2-(Hydroxymethyl)phenol + D-Glucose 6-phosphate | cytosol | 3.2.1.86 | - | -
G6PI: alpha-D-Glucose 6-phosphate ketol-isomerase | D-Glucose 6-phosphate <-> beta-D-glucose 6-phosphate | cytosol | 5.3.1.9 | WP_007218945.1 or HMPREF1062_RS24180 | -
G6PI3: beta-D-Glucose 6-phosphate ketol-isomerase | beta-D-glucose 6-phosphate <-> D-Fructose 6-phosphate | cytosol | 5.3.1.9 | WP_007218945.1 or HMPREF1062_RS24180 | -
PFK: Phosphofructokinase | ATP + D-Fructose 6-phosphate -> ADP + D-Fructose 1,6-bisphosphate + H+ | cytosol | 2.7.1.11 | 997874.3.2116_22.peg or 997874.3.2896_22.peg or 997874.3.5138_22.peg | -
FBA: Fructose-Bisphosphate Aldolase | D-Fructose 1,6-bisphosphate <-> Dihydroxyacetone phosphate + Glyceraldehyde 3-phosphate | cytosol | 4.1.2.13 | 997874.3.1250_4.peg or 997874.3.2892_4.peg or 997874.3.591_5.peg | -
TPI: Triose-Phosphate Isomerase | Dihydroxyacetone phosphate <-> Glyceraldehyde 3-phosphate | cytosol | 5.3.1.1 | 997874.3.4925_45.peg | -
GAPD: Glyceraldehyde-3-Phosphate Dehydrogenase | Glyceraldehyde 3-phosphate + NAD+ + phosphate <-> 3-Phospho-D-glyceroyl phosphate + H+ + NADH | cytosol | 1.2.1.12, 1.2.1.59 | 997874.3.407_11.peg | -
DPGM: Diphosphoglyceromutase | 3-Phospho-D-glyceroyl phosphate <-> 2,3-bisphosphonato-D-glycerate(5-) + H+ | cytosol | 5.4.2.4 | HMPREF1062_RS23700 | -
PGK: Phosphoglycerate Kinase | 3-Phospho-D-glycerate + ATP <-> 3-Phospho-D-glyceroyl phosphate + ADP | cytosol | 2.7.2.3 | 997874.3.3037_30.peg | -
FBP: Fructose-Bisphosphatase | D-Fructose 1,6-bisphosphate + H2O -> D-Fructose 6-phosphate + phosphate | cytosol | 3.1.3.11 | 997874.3.3569_9.peg | -
PFK(ppi): Pyrophosphate--fructose 6-phosphate 1-phosphotransferase, beta subunit (EC 2.7.1.90) | D-Fructose 6-phosphate + Diphosphate -> D-Fructose 1,6-bisphosphate + H+ + phosphate | cytosol | 2.7.1.90 | 997874.3.3348_26.peg | -
PGI: Glucose-6-Phosphate Isomerase | D-Glucose 6-phosphate <-> D-Fructose 6-phosphate | cytosol | 5.3.1.9 | 997874.3.5104_27.peg | -
PGMT2: phosphoglucomutase | beta D-Glucose 1-phosphate <-> beta-D-glucose 6-phosphate | cytosol | 5.4.2.2 | (WP_007218944.1 or HMPREF1062_RS24175) or (HMPREF1062_RS24175 or WP_007218944.1) | -
PGMT: Phosphoglucomutase | D-Glucose 1-phosphate <-> D-Glucose 6-phosphate | cytosol | 5.4.2.2, 5.4.2.5, 5.4.2.8 | (HMPREF1062_RS07610 or INE78_RS19690 [WP_007216373.1]) or (HMPREF1062_RS24175 or WP_007218944.1) | -
ACS: Acetyl Coenzyme A Synthetase | Acetate + ATP + CoA -> Acetyl-CoA + AMP + Diphosphate | cytosol | 6.2.1.1 | - | -
PDHbr: pyruvate dehydrogenase (dihydrolipoamide) reversible | S-Acetyldihydrolipoamide + CoA <-> Acetyl-CoA + dihydrolipoamide | cytosol | 2.3.1.12 | HMPREF1062_RS29770 | -
PDHc: pyruvate dehydrogenase (dihydrolipoamide dehydrogenase) | dihydrolipoamide + NAD+ -> H+ + lipoamide + NADH | cytosol | 1.8.1.4 | HMPREF1062_RS08150 or HMPREF1062_RS29760 or (HMPREF1062_RS24570 or HMPREF1062_RS19995) | -
AHPPM: alpha-D-Hexose 1-phosphate 1,6-phosphomutase | alpha-D-Hexose 1-phosphate <-> alpha-D-Hexose 6-phosphate | cytosol | - | WP_007218944.1 or HMPREF1062_RS24175 | -
ALCD2x: alcohol dehydrogenase (ethanol) | Ethanol + NAD+ <-> Acetaldehyde + H+ + NADH | cytosol | 1.1.1.1, 1.1.1.71 | (HMPREF1062_RS05700 or HMPREF1062_RS07000 or WP_007216277.1) or (WP_007216277.1 or HMPREF1062_RS07000 or HMPREF1062_RS05700) | -
ENO: Enolase | D-Glycerate 2-phosphate <-> H2O + Phosphoenolpyruvate | cytosol | 4.2.1.11 | 997874.3.1447_3.peg or 997874.3.558_3.peg | -
PYK: Pyruvate Kinase | ADP + H+ + Phosphoenolpyruvate -> ATP + Pyruvate | cytosol | 2.7.1.40 | 997874.3.5542_36.peg | -
PPDK: Pyruvate,phosphate dikinase. | ATP + phosphate + Pyruvate -> AMP + H+ + Phosphoenolpyruvate + Diphosphate | cytosol | 2.7.9.1 | HMPREF1062_RS18070 or WP_007218051.1 | -
PPS: phosphoenolpyruvate synthase | ATP + H2O + Pyruvate -> AMP + 2 H+ + Phosphoenolpyruvate + phosphate | cytosol | 2.7.9.2 | INE78_RS10855 [WP_007217272.1] or HMPREF1062_RS12740 | -
FRUK: fructose-1-phosphate kinase | ATP + D-Fructose 1-phosphate -> ADP + D-Fructose 1,6-bisphosphate + H+ | cytosol | 2.7.1.56 | galK [WP_007214526.1] or HMPREF1062_RS16135 | -
GALM1r: aldose 1-epimerase (glucose), reversible | beta D-glucose <-> D-glucose | cytosol | 5.1.3.3 | (INE78_RS11385 [WP_007214838.1] or HMPREF1062_RS16090 or HMPREF1062_RS25625 or HMPREF1062_RS16145 or HMPREF1062_RS23665 or INE78_RS03520 [WP_007211633.1] or HMPREF1062_RS01155) or WP_007217161.1 | -
HEX1: Hexokinase (D-Glucose:ATP) | ATP + D-glucose -> ADP + D-Glucose 6-phosphate + H+ | cytosol | 2.7.1.1, 2.7.1.2 | HMPREF1062_RS01270 or WP_007217144.1 or HMPREF1062_RS23630 or HMPREF1062_RS11985 | -
HEXb: ATPD-glucose 6-phosphotransferase | ATP + beta D-glucose -> ADP + beta-D-glucose 6-phosphate + H+ | cytosol | 2.7.1.1 | HMPREF1062_RS01270 or WP_007217144.1 or HMPREF1062_RS23630 or HMPREF1062_RS11985 | -
PFK_2: Phosphofructokinase | ATP + D-Tagatose 6-phosphate -> ADP + H+ + D-Tagatose 1,6-biphosphate | cytosol | 2.7.1.11 | (HMPREF1062_RS10005 or INE78_RS05970 [WP_007216812.1] or HMPREF1062_RS13615 or pfkA [WP_007210387.1] or HMPREF1062_RS24340 or WP_004308113.1) or WP_007217955.1 or (galK [WP_007214526.1] or HMPREF1062_RS16135) | -
PGM: Phosphoglycerate Mutase | D-Glycerate 2-phosphate <-> 3-Phospho-D-glycerate | cytosol | 5.4.2.1, 5.4.2.11, 5.4.2.12 | 997874.3.2893_33.peg or 997874.3.4750_33.peg | -